Path2Models BMID000000140591: Nitrogen metabolism
Organism: Liberibacter solanacearum (strain CLso-ZC1)
7 reactions and 12 genes.
The model assigns no subsystems; reactions are grouped by the KEGG pathway of their KEGG reaction, so a group may be only a fragment of its pathway. Arrows are two-way because the pipeline did not curate directions.

1. L-Glutamate:ammonia ligase (ADP-forming) (MNXR32767_i), EC 6.3.1.2
   H(+) + L-glutamine zwitterion + ADP + phosphate <=> NH4(+) + ATP + L-glutamate  (intracellular)
   Genes: CKC_RS02700 [CKC_02760] or glnA [CKC_05190] or CKC_RS04150 [CKC_04340] or MetaCyc_GHHM_574_MONOMER or MetaCyc_GHHM_1085_MONOMER

2. L-glutamate:NAD+ oxidoreductase (deaminating) (MNXR32818_i), EC 1.4.1.2, 1.4.1.3, 1.4.1.4
   H2O + NAD(+) + L-glutamate <=> H(+) + NADH(2-) + NH4(+) + 2-oxoglutarate  (intracellular)
   Genes: CKC_RS01960 [CKC_02020] or CKC_RS00240 [CKC_00265] or MetaCyc_GHHM_420_MONOMER

3. L-glutamate:NAD+ oxidoreductase (transaminating) (MNXR31608_i), EC 1.4.1.14
   H(+) + NADH(2-) + 2-oxoglutarate + L-glutamine zwitterion <=> NAD(+) + 2 L-glutamate  (intracellular)
   Genes: CKC_RS00240 [CKC_00265] or CKC_RS01960 [CKC_02020]

4. L-Glutamate:NADP+ oxidoreductase (transaminating) (MNXR31609_i), EC 1.4.1.13
   H(+) + 2-oxoglutarate + L-glutamine zwitterion + NADPH <=> NADP(+) + 2 L-glutamate  (intracellular)
   Genes: CKC_RS00240 [CKC_00265] or CKC_RS01960 [CKC_02020]

5. L-Glutamate:NADP+ oxidoreductase (deaminating) (MNXR33333_i), EC 1.4.1.13, 1.4.1.2, 1.4.1.3, 1.4.1.4
   H2O + NADP(+) + L-glutamate <=> H(+) + NH4(+) + 2-oxoglutarate + NADPH  (intracellular)
   Genes: CKC_RS00240 [CKC_00265] or CKC_RS01960 [CKC_02020]

6. Carbon-dioxide:ammonia ligase (ADP-forming,carbamate-phosphorylating) (MNXR6370_i), EC 6.3.4.16
   3 H(+) + carbamoyl phosphate(2-) + 2 ADP + phosphate <=> CO(2) + NH4(+) + H2O + 2 ATP  (intracellular)
   Genes: MetaCyc_GHHM_377_MONOMER or MetaCyc_GHHM_401_MONOMER

7. carbonate hydro-lyase (carbon-dioxide-forming) (MNXR2856_i), EC 1.6.5.4, 4.2.1.1
   H(+) + bicarbonate <=> CO(2) + H2O  (intracellular)
   Genes: CKC_RS01955 [CKC_02015] or MetaCyc_GHHM_419_MONOMER

Genes: CKC_RS01960, CKC_RS00240, MetaCyc_GHHM_420_MONOMER, CKC_RS02700, glnA, CKC_RS04150, MetaCyc_GHHM_574_MONOMER, MetaCyc_GHHM_1085_MONOMER, CKC_RS01955, MetaCyc_GHHM_419_MONOMER, MetaCyc_GHHM_377_MONOMER, MetaCyc_GHHM_401_MONOMER